Arginine and proline metabolism in an organism or community that the file does not name
Subsystem of photoautotrophy (WiFuchs/cvmax), a genome-scale metabolic model of an organism or community that the file does not name. It holds 11 reactions and 8 genes.
The model file names no subsystems; reactions are grouped by the subsystem or pathway that their identifiers have in BiGG, VMH, KEGG or MetaCyc, so a group may be only a fragment of its pathway.

reaction | equation | compartment | EC | gene rule | PMID
G5DHx: glutamate-5-semialdehyde dehydrogenase, glyoxysome | L-Glutamate 5-phosphate + H+ + NADPH => L-Glutamate 5-semialdehyde + NADP+ + Phosphate | glyoxysome | 1.2.1.41 | maker_Scaffold_239-augustus-gene-0.28 | -
P5CR: pyrroline-5-carboxylate reductase | 1-Pyrroline-5-carboxylate + 2 H+ + NADPH => NADP+ + L-Proline | cytoplasm | 1.5.1.2 | maker_Scaffold_1550-augustus-gene-0.38 or maker_Scaffold_520-augustus-gene-0.189 | -
P5CRm: pyrroline-5-carboxylate reductase, mitochondria | 1-Pyrroline-5-carboxylate + 2 H+ + NADPH => NADP+ + L-Proline | mitochondrion | 1.5.1.2 | maker_Scaffold_1550-augustus-gene-0.38 or maker_Scaffold_520-augustus-gene-0.189 | -
GLU5K: glutamate 5-kinase | ATP + L-Glutamate => ADP + L-Glutamate 5-phosphate | cytoplasm | 2.7.2.11 | genemark_Scaffold_134-abinit-gene-0.47 | -
MTAN: methylthioadenosine nucleosidase - adenosylhomocysteine nucleosidase | 5-Methylthioadenosine + H2O => 5-Methylthio-D-ribose + Adenine | cytoplasm | 3.2.2.16, 3.2.2.9 | maker_Scaffold_64-augustus-gene-0.273 | -
ARGDI: arginine deiminase | L-Arginine + H+ + H2O => L-Citrulline + Ammonium | cytoplasm | 3.5.3.6 | - | -
ARGSS: argininosuccinate synthase | L-Aspartate + ATP + L-Citrulline => AMP + N(omega)-(L-Arginino)succinate + 2 H+ + Diphosphate | cytoplasm | 6.3.4.5 | maker_Scaffold_969-augustus-gene-0.37 | -
ARGSL: argininosuccinate lyase | N(omega)-(L-Arginino)succinate => L-Arginine + Fumarate | cytoplasm | 4.3.2.1 | maker_Scaffold_690-augustus-gene-0.44 | -
NOS: nitric-oxide synthase | 2 L-Arginine + 3 H+ + 3 NADPH + 4 O2 => 2 L-Citrulline + 4 H2O + 3 NADP+ + 2 Nitric oxide | cytoplasm | 1.14.13.39 | maker_Scaffold_2097-snap-gene-0.17 | -
NOS1: L-Arginine,NADPH:oxygen oxidoreductase (N-(omega)-hydroxyarginine-forming) | L-Arginine + H+ + NADPH + O2 => H2O + NADP+ + N-(omega)-Hydroxyarginine | cytoplasm | 1.14.13.39 | maker_Scaffold_2097-snap-gene-0.17 | -
NOS2: N-(omega)-Hydroxyarginine,NADPH:oxygen oxidoreductase (nitric-oxide-forming) | H+ + NADPH + 2 N-(omega)-Hydroxyarginine + 2 O2 => 2 L-Citrulline + 2 H2O + NADP+ + 2 Nitric oxide | cytoplasm | 1.14.13.39 | maker_Scaffold_2097-snap-gene-0.17 | -